model_modified (SysBioChalmers/EnzymeConstrained_humanModels): Bile acid biosynthesis
Organism: Homo sapiens
144 reactions and 88 genes.

- cholesterol + H+ + NADPH + O2 -> 7alpha-hydroxycholesterol + H2O + NADP+ in the endoplasmic reticulum. HMR_1581 (EC 1.14.13.17), encoded by CYP7A1. PMID 1591235, 2106520, 7288293.
- 7alpha-hydroxycholesterol + NAD+ -> 7alpha-hydroxycholest-4-en-3-one + H+ + NADH in the endoplasmic reticulum. HMR_1584 (EC 1.1.1.181), encoded by HSD3B7.
- 7alpha-hydroxycholest-4-en-3-one + H+ + NADPH + O2 -> 7alpha,12alpha-dihydroxycholest-4-en-3-one + H2O + NADP+ in the endoplasmic reticulum. HMR_1589 (EC 1.14.13.95), encoded by CYP8B1. PMID 1591235, 6806291.
- 7alpha-hydroxycholest-4-en-3-one + H+ + NADH + O2 -> 7alpha,12alpha-dihydroxycholest-4-en-3-one + H2O + NAD+ in the endoplasmic reticulum. HMR_1590 (EC 1.14.13.95), encoded by CYP8B1.
- 25-hydroxycholesterol + NADP+ <-> 7alpha-hydroxycholest-4-en-3-one + H+ + NADPH in the endoplasmic reticulum. Cholest-5-Ene-3Beta, 7Alpha-Diol:NAD+ 3-Oxidoreductase Bile Acid Biosynthesis (EC 1.1.1.181), encoded by HSD3B7. PMID 12679481.
- 7alpha-hydroxycholesterol + NADP+ -> 7alpha-hydroxycholest-4-en-3-one + H+ + NADPH in the endoplasmic reticulum. HMR_1585 (EC 1.1.1.181), encoded by HSD3B7. PMID 12679481.
- 7alpha,12alpha-dihydroxycholest-4-en-3-one + H+ + NADPH -> 7alpha,12alpha-dihydroxy-5beta-cholestan-3-one + NADP+ in the cytosol. HMR_1595 (EC 1.3.1.3, 1.3.99.6), encoded by AKR1D1. PMID 7508385.
- 7alpha,12alpha-dihydroxy-5beta-cholestan-3-one + H+ + NADPH -> 5beta-cholestan-3alpha,7alpha,12alpha-triol + NADP+ in the cytosol. HMR_1599 (EC 1.1.1.50, 1.1.1.213), encoded by AKR1C2 or AKR1C1 or AKR1C3 or AKR1C4. PMID 1591235, 3459552.
- 5beta-cholestan-3alpha,7alpha,12alpha-triol + H+ + NADPH + O2 -> 5beta-cholestane-3alpha,7alpha,12alpha,26-tetrol + H2O + NADP+ in the mitochondria. HMR_1605 (EC 1.14.13.15), encoded by CYP27A1. PMID 1708392, 2019602, 9660774.
- 5beta-cholestane-3alpha,7alpha,12alpha,26-tetrol + NAD+ -> 3alpha,7alpha,12alpha-trihydroxy-5beta-cholestan-26-al + H+ + NADH in the mitochondria. HMR_1609 (EC 1.14.13.15), encoded by CYP27A1.
- 3alpha,7alpha,12alpha-trihydroxy-5beta-cholestan-26-al + NADH + O2 -> 3alpha,7alpha,12alpha-trihydroxy-5beta-cholestanate + H2O + NAD+ in the mitochondria. HMR_1613 (EC 1.14.13.15), encoded by CYP27A1.
- 3alpha,7alpha,12alpha-trihydroxy-5beta-cholestan-27-al + H2O + NADP+ <-> 3alpha,7alpha,12alpha-trihydroxy-5beta-cholestanate + 2 H+ + NADPH in the mitochondria. RE2626M, encoded by CYP27A1. PMID 9210654, 9660774.
- 3alpha,7alpha,12alpha-trihydroxy-5beta-cholestanate + 2 H+ + NADH -> 3alpha,7alpha,12alpha-trihydroxy-5beta-cholestan-27-al + H2O + NAD+ in the mitochondria. Aldehyde Dehydrogenase (NAD+) (EC 1.2.1.3), encoded by ALDH2 or ALDH1B1 or ALDH7A1. PMID 1591235.
- 3alpha,7alpha,12alpha-trihydroxy-5beta-cholestan-27-al + H+ + NADH <-> 5beta-cholestane-3alpha,7alpha,12alpha,27-tetraol + NAD+ in the mitochondria. HMR_1806 (EC 1.14.13.15), encoded by CYP27A1. PMID 9660774.
- 5beta-cholestan-3alpha,7alpha,12alpha-triol + H+ + NADPH + O2 <-> 5beta-cholestane-3alpha,7alpha,12alpha,27-tetraol + H2O + NADP+ in the mitochondria. HMR_1802 (EC 1.14.13.-), encoded by CYP2E1 or CYP27A1. PMID 9660774, 9210654.
- 5beta-cholestane-3alpha,7alpha,12alpha,27-tetraol + H+ + NADPH + O2 -> 5beta-cholestane-3alpha,7alpha,12alpha,27,27-pentaol + H2O + NADP+ in the mitochondria. HMR_1805 (EC 1.14.13.-), encoded by CYP2E1 or CYP27A1. PMID 9210654, 9660774.
- 3alpha,7alpha,12alpha-trihydroxy-5beta-cholestan-27-al + H2O <-> 5beta-cholestane-3alpha,7alpha,12alpha,27,27-pentaol in the mitochondria. Cholestanetriol 26-Monooxygenase (EC 1.14.13.15), encoded by CYP27A1. PMID 9210654, 9660774.
- 5beta-cholestane-3alpha,7alpha,12alpha,26-tetrol + NAD+ <-> 3alpha,7alpha,12alpha-trihydroxy-5beta-cholestan-27-al + H+ + NADH in the mitochondria. RE2625M (EC 1.14.13.67), encoded by CYP27A1. PMID 9660774.
- 3alpha,7alpha,12alpha-trihydroxy-5beta-cholestan-26-al + NADPH + O2 -> 3alpha,7alpha,12alpha-trihydroxy-5beta-cholestanate + H2O + NADP+ in the mitochondria. HMR_1614 (EC 1.14.13.15), encoded by CYP27A1. PMID 1708392, 9660774.
- 5beta-cholestane-3alpha,7alpha,12alpha,26-tetrol + NADP+ -> 3alpha,7alpha,12alpha-trihydroxy-5beta-cholestan-26-al + H+ + NADPH in the mitochondria. HMR_1610 (EC 1.14.13.15), encoded by CYP27A1. PMID 1708392, 9660774.
- 5beta-cholestane-3alpha,7alpha,12alpha,26-tetrol + H+ + NADPH + O2 -> 5beta-cholestane-3alpha,7alpha,12alpha,27,27-pentaol + H2O + NADP+ in the mitochondria. RE3251, encoded by CYP27A1. PMID 9210654, 9660774.
- 3alpha,7alpha,12alpha-trihydroxy-5beta-cholestanate + ATP + CoA -> 25(R)THCA-CoA + AMP + PPi in the endoplasmic reticulum. HMR_1624 (EC 6.2.1.7), encoded by SLC27A5 or SLC27A2. PMID 10198260, 3183523, 8301225.
- 3alpha,7alpha,12alpha-trihydroxy-5beta-cholestanate + ATP + CoA -> 25(R)THCA-CoA + AMP + PPi in the peroxisome. HMR_1625 (EC 6.2.1.7), encoded by SLC27A5 or SLC27A2.
- 25(R)THCA-CoA -> 25(S)THCA-CoA in the peroxisome. HMR_1632 (EC 5.1.99.4), encoded by AMACR. PMID 11864182, 11060344, 10709654.
- 25(S)THCA-CoA + FADH2 + O2 -> 3alpha,7alpha,12alpha-trihydroxy-5beta-cholest-24-enoyl-CoA + FAD + 2 H2O in the peroxisome. HMR_1638 (EC 1.3.3.6, 1.17.99.-), encoded by ACOX3 or ACOX1.
- 3alpha,7alpha,12alpha-trihydroxy-5beta-cholest-24-enoyl-CoA + H+ + NADPH + O2 -> 3alpha,7alpha,12alpha-trihydroxy-5beta-24-oxocholestanoyl-CoA + H2O + NADP+ in the peroxisome. Hydroxysteroid (17-Beta) Dehydrogenase 4 (EC 3.10.1.1), encoded by HSD17B4.
- 3alpha,7alpha,12alpha-trihydroxy-5beta-24-oxocholestanoyl-CoA + CoA -> choloyl-CoA + propanoyl-CoA in the peroxisome. HMR_1652 (EC 2.3.1.176, 2.3.1.16), encoded by ACAA1 or SCP2 or MYO5B. PMID 1121274, 11356164, 6378901.
- 25(S)THCA-CoA + O2 -> 3alpha,7alpha,12alpha-trihydroxy-5beta-cholest-24-enoyl-CoA + H2O2 in the peroxisome. HMR_1639 (EC 1.3.3.6, 1.17.99.-), encoded by ACOX3 or ACOX1. PMID 11356170, 8943006.
- 25(R)THCA-CoA -> 25(S)THCA-CoA in the mitochondria. Alpha-Methylacyl Coenzyme A Racemase (EC 5.1.99.4), encoded by AMACR. PMID 11864182, 11060344, 10709654.
- 25(S)THCA-CoA + O2 -> 3alpha,7alpha,12alpha-trihydroxy-5beta-cholest-24-enoyl-CoA + H2O2 in the mitochondria. Acyl Coenzyme A Oxidase (EC 1.3.3.6, 1.17.99.-), encoded by ACOX3 or ACOX1. PMID 10709654.
- 3alpha,7alpha,12alpha-trihydroxy-5beta-24-oxocholestanoyl-CoA + CoA -> choloyl-CoA + propanoyl-CoA in the mitochondria. Propanoyl Coenzyme A C-Acyltransferase (EC 2.3.1.176, 2.3.1.16), encoded by ACAA1 or SCP2 or MYO5B. PMID 1121274, 11356164, 6378901.
- choloyl-CoA + H2O -> cholate + CoA + H+ in the mitochondria. HMR_1662 (EC 3.1.2.27), encoded by ACOT8. PMID 11454857, 10944470, 10817395, 11673457.
- ATP [cytosol] + choloyl-CoA [cytosol] + H2O [cytosol] -> ADP [cytosol] + choloyl-CoA [peroxisome] + Pi [cytosol]. HMR_1659, encoded by IDH3G or PDZD4 or ABCD1 or SLC6A8 or PNCK or DUSP9 or SSR4 or SRPK3 or BCAP31 or PLXNB3 or L1CAM. PMID 18619829.
- 7alpha-hydroxycholest-4-en-3-one + H+ + NADPH -> 7alpha-hydroxy-5beta-cholestan-3-one + NADP+ in the cytosol. HMR_1673 (EC 1.3.1.3, 1.3.99.6), encoded by AKR1D1. PMID 7508385.
- 7alpha-hydroxy-5beta-cholestan-3-one + H+ + NADH -> 5beta-cholestane-3alpha,7alpha-diol + NAD+ in the cytosol. HMR_1678 (EC 1.1.1.50), encoded by AKR1C4. PMID 1554355, 1591235, 3459552.
- 3alpha,7alpha-dihydroxy-5beta-cholestan-26-al + H+ + NADH <-> 5beta-cholestane-3alpha,7alpha,26-triol + NAD+ in the cytosol. HMR_1684 (EC 1.1.1.1), encoded by ADHFE1 or ADH6 or ADH1A or ADH7 or ADH1B or ADH5 or ADH4 or ADH1C. PMID 5487878, 6338006, 6379302.
- 5beta-cholestane-3alpha,7alpha,26-triol + NADP+ -> 3alpha,7alpha-dihydroxy-5beta-cholestan-26-al + H+ + NADPH in the mitochondria. Cholestanetriol 26-Monooxygenase (EC 1.14.13.15), encoded by CYP27A1. PMID 1708392, 9660774.
- 3alpha,7alpha-dihydroxy-5beta-cholestan-26-al + NADPH + O2 -> 3alpha,7alpha-dihydroxy-5beta-cholestanate + H2O + NADP+ in the mitochondria. HMR_1693 (EC 1.14.13.15), encoded by CYP27A1. PMID 1708392, 9660774.
- 3alpha,7alpha-dihydroxy-5beta-cholestan-26-al + H2O + NADP+ <-> 3alpha,7alpha-dihydroxy-5beta-cholestanate + 2 H+ + NADPH in the mitochondria. RE1807 (EC 1.14.13.67), encoded by CYP27A1. PMID 9660774.
- 5beta-cholestane-3alpha,7alpha,26-triol + NAD+ <-> 3alpha,7alpha-dihydroxy-5beta-cholestan-26-al + H+ + NADH in the mitochondria. RE1804M (EC 1.5.3.11), encoded by CYP27A1. PMID 9660774.
- 5beta-cholestane-3alpha,7alpha-diol + H+ + NADPH + O2 -> 5beta-cholestane-3alpha,7alpha,27-triol + H2O + NADP+ in the mitochondria. HMR_1687 (EC 1.14.13.15), encoded by CYP27A1. PMID 11454857.
- 5beta-cholestane-3alpha,7alpha,27-triol + NAD+ -> 3alpha,7alpha-dihydroxy-5beta-cholestan-27-al + H+ + NADH in the mitochondria. HMR_1689 (EC 1.14.13.15), encoded by CYP27A1. PMID 9660774.
- 3alpha,7alpha-dihydroxy-5beta-cholestan-27-al + H2O + NADP+ -> 3alpha,7alpha-dihydroxy-5beta-cholestanate + H+ + NADPH in the mitochondria. HMR_1691 (EC 1.14.13.15), encoded by CYP27A1. PMID 9660774.
- 3alpha,7alpha-dihydroxy-5beta-cholestan-26-al + H2O + NAD+ <-> 3alpha,7alpha-dihydroxy-5beta-cholestanate + 2 H+ + NADH in the cytosol. HMR_1692 (EC 1.2.1.3), encoded by ALDH3A2 or ALDH2 or ALDH1B1 or ALDH9A1 or ALDH7A1. PMID 11182138, 8155713, 9538213.
- 3alpha,7alpha-dihydroxy-5beta-cholestanate + ATP + CoA -> 25(R)DHCA-CoA + AMP + PPi in the endoplasmic reticulum. HMR_1699 (EC 6.2.1.28, 6.2.1.7), encoded by SLC27A5 or SLC27A2. PMID 10198260, 12543708, 3183523.
- 3alpha,7alpha-dihydroxy-5beta-cholestanate + ATP + CoA -> 25(R)DHCA-CoA + AMP + PPi in the peroxisome. HMR_1700 (EC 6.2.1.28, 6.2.1.7), encoded by SLC27A5 or SLC27A2. PMID 10198260, 12543708, 3183523.
- 25(R)DHCA-CoA <-> 25(S)DHCA-CoA in the peroxisome. HMR_1703 (EC 5.1.99.4), encoded by AMACR. PMID 7649182, 11060344, 10655068.
- 25(S)DHCA-CoA + O2 -> 3alpha,7alpha-dihydroxy-5beta-cholest-24-enoyl-CoA + H2O2 in the peroxisome. HMR_1704 (EC 1.17.99.3), encoded by ACOX2. PMID 8943006, 8387517.
- 3alpha,7alpha-dihydroxy-5beta-cholest-24-enoyl-CoA + H2O -> (24R,25R)3alpha,7alpha,24-trihydroxy-5beta-cholestanoyl-CoA in the peroxisome. 3Alpha, 7Alpha, 12Alpha-Trihydroxy-5Beta-Cholest-24-Enoyl Coenzyme A Hydratase (EC 4.2.1.107), encoded by ACAA1 or EHHADH or HSD17B4. PMID 8902629.
- (24R,25R)3alpha,7alpha,24-trihydroxy-5beta-cholestanoyl-CoA + 2 H+ + 2 NADPH + O2 -> 3alpha,7alpha-dihydroxy-5beta-cholest-24-enoyl-CoA + 3 H2O + 2 NADP+ in the peroxisome. Hydroxysteroid (17-Beta) Dehydrogenase 4, encoded by HSD17B4.
- 3alpha,7alpha-dihydroxy-5beta-cholest-24-enoyl-CoA + FADH2 + 0.5 O2 -> (24R,25R)3alpha,7alpha,24-trihydroxy-5beta-cholestanoyl-CoA + FAD in the peroxisome. Acyl-Coenzyme A Oxidase 2, Branched Chain (EC 1.3.3.6), encoded by ACOX2. PMID 11181649.
- 7 3alpha,7alpha-dihydroxy-5beta-cholest-24-enoyl-CoA + 3 CO2 + 8 CoA + 2 H2O -> 8 propanoyl-CoA + 7 Chenodeoxyglycocholoyl Coenzyme A in the peroxisome. Peroxisomal Thiolase 2 (EC 2.7.7.4), encoded by SCP2. PMID 1703300.
- glycine + Chenodeoxyglycocholoyl Coenzyme A -> CoA + glycochenodeoxycholate in the peroxisome. Bile Acid Coenzyme A: Amino Acid N-Acyltransferase (EC 2.3.1.65), encoded by BAAT.
- 25(R)DHCA-CoA + 0.5 O2 -> 3alpha,7alpha-dihydroxy-5beta-cholest-24-enoyl-CoA + H2O in the peroxisome. Alpha-Methylacyl Coenzyme A Racemase (Reductase) (EC 5.1.99.4), encoded by AMACR.
- AMP + chenodeoxycholoyl-CoA + PPi <-> ATP + chenodiol + CoA in the cytosol. HMR_1726 (EC 6.2.1.7), encoded by SLC27A5 or SLC27A2. PMID 10749848, 10884298, 15026425, 438652, 6173037.
- chenodiol + H+ + PAPS -> PAP + sulfochenodeoxycholate in the cytosol. HMR_1729 (EC 2.8.2.14), encoded by SULT2A1.
- PAPS + taurolithocholate <-> PAP + sulfotaurolithocholate in the cytosol. HMR_1843 (EC 2.8.2.14), encoded by SULT2A1.
- H2O + sulfochenodeoxycholate -> chenodiol + H+ + sulfate in the cytosol. HMR_1730 (EC 3.1.6.2), encoded by STS. PMID 1606923, 10049998.
- AMP + chenodeoxycholoyl-CoA + PPi <-> ATP + chenodiol + CoA in the endoplasmic reticulum. HMR_1727 (EC 6.2.1.7), encoded by SLC27A5 or SLC27A2. PMID 10749848, 10884298, 15026425, 438652, 6173037.
- cholesterol + H+ + NADPH + O2 -> 24-hydroxycholesterol + H2O + NADP+ in the cytosol. Cholesterol 24-Hydroxylase (EC 1.14.13.98), encoded by CYP46A1. PMID 14640697, 10377398.
- 24-hydroxycholesterol + H+ + NADPH + O2 -> cholest-5-ene-3beta,7alpha,24(S)-triol + H2O + NADP+ in the cytosol. 24-Hydroxycholesterol 7Alpha-Hydroxylase (EC 1.14.13.99), encoded by CYP39A1. PMID 10748047.
- cholest-5-ene-3beta,7alpha,24(S)-triol + NAD+ -> 4-cholesten-7alpha,24(S)-diol-3-one + H+ + NADH in the cytosol. Cholest-5-Ene-3Beta, 7Alpha-Diol 3Beta-Dehydrogenase (EC 1.1.1.181), encoded by HSD3B7. PMID 12679481, 11067870.
- 4-cholesten-7alpha,24(S)-diol-3-one + H+ + NADPH + O2 -> 4-cholesten-7alpha,12alpha,24(S)-triol-3-one + H2O + NADP+ in the cytosol. 7Alpha-Hydroxycholest-4-En-3-One 12Alpha-Hydroxylase (EC 1.14.13.95), encoded by CYP8B1. PMID 10051404.
- 4-cholesten-7alpha,12alpha,24(S)-triol-3-one + H+ + NADPH -> 5beta-cholestan-7alpha,12alpha,24(S)-triol-3-one + NADP+ in the cytosol. Delta4-3-Oxosteroid 5Beta-Reductase (EC 1.3.1.3), encoded by AKR1D1. PMID 7508385.
- 5beta-cholestan-7alpha,12alpha,24(S)-triol-3-one + H+ + NADPH -> 5beta-cholestan-3alpha,7alpha,12alpha,24(S)-tetrol + NADP+ in the cytosol. 3Alpha-Hydroxysteroid 3-Dehydrogenase (Si-Specific) (EC 1.1.1.50), encoded by AKR1C4. PMID 11158055.
- 4-cholesten-7alpha,24(S)-diol-3-one + H+ + NADPH -> 5beta-cholestan-7alpha,24(S)-diol-3-one + NADP+ in the cytosol. Delta4-3-Oxosteroid 5Beta-Reductase (EC 1.3.1.3), encoded by AKR1D1. PMID 7508385.
- 5beta-cholestan-7alpha,24(S)-diol-3-one + H+ + NADPH -> 5beta-cholestan-3alpha,7alpha,24(S)-triol + NADP+ in the cytosol. 3Alpha-Hydroxysteroid 3-Dehydrogenase (Si-Specific) (EC 1.1.1.50), encoded by AKR1C4. PMID 11158055.
- 5beta-cholestan-3alpha,7alpha,12alpha,24(S)-tetrol + H+ + NADPH + O2 -> 5beta-cholestan-3alpha,7alpha,12alpha,24(S),27-pentol + H2O + NADP+ in the mitochondria. Cholestanetriol 26-Monooxygenase (EC 1.14.13.15), encoded by CYP27A1. PMID 1708392, 2019602, 9660774.
- 5beta-cholestan-3alpha,7alpha,12alpha,24(S),27-pentol + NADPH + O2 -> 3alpha,7alpha,12alpha,24(S)-tetrahydroxy-5beta-cholestan-27-al + H+ + H2O + NADP+ in the mitochondria. Cholestanetriol 26-Monooxygenase (EC 1.14.13.15), encoded by CYP27A1. PMID 1708392, 9660774.
- 3alpha,7alpha,12alpha,24(S)-tetrahydroxy-5beta-cholestan-27-al + 3 H+ + NADPH + O2 -> H2O + NADP+ + tetraHCA in the mitochondria. Cholestanetriol 26-Monooxygenase (EC 1.14.13.15), encoded by CYP27A1. PMID 1708392, 9660774.
- 5beta-cholestan-3alpha,7alpha,24(S)-triol + H+ + NADPH + O2 -> 5beta-cholestan-3alpha,7alpha,24(S),27-tetrol + H2O + NADP+ in the mitochondria. Cholestanetriol 26-Monooxygenase (EC 1.14.13.15), encoded by CYP27A1. PMID 1708392, 2019602, 9660774.
- 5beta-cholestan-3alpha,7alpha,24(S),27-tetrol + NADPH + O2 -> 3alpha,7alpha,24(S)-trihydroxy-5beta-cholestan-27-al + H+ + H2O + NADP+ in the mitochondria. Cholestanetriol 26-Monooxygenase (EC 1.14.13.15), encoded by CYP27A1. PMID 1708392, 9660774.
- 3alpha,7alpha,24(S)-trihydroxy-5beta-cholestan-27-al + NADPH + O2 -> 3,7,24THCA + H2O + NADP+ in the mitochondria. Cholestanetriol 26-Monooxygenase (EC 1.14.13.15), encoded by CYP27A1. PMID 1708392, 9660774.
- ATP + CoA + tetraHCA -> 25(R)TetraHCA-CoA + AMP + H2O + PPi in the cytosol. Cholate Coenzyme A Ligase (EC 6.2.1.7), encoded by SLC27A5 or SLC27A2. PMID 10479480, 10749848, 11980911.
- 3,7,24THCA + ATP + CoA + 2 H+ -> 3,7,24THCA-CoA + AMP + H2O + PPi in the cytosol. Cholate Coenzyme A Ligase (EC 6.2.1.7), encoded by SLC27A5 or SLC27A2. PMID 10479480, 10749848, 11980911.
- 25(R)TetraHCA-CoA -> (24R,25R)3alpha,7alpha,12alpha,24-tetrahydroxy-5beta-cholestanoyl-CoA in the peroxisome. Alpha-Methylacyl Coenzyme A Racemase (EC 5.1.99.4), encoded by AMACR. PMID 7649182, 11060344, 10655068.
- (24R,25R)3alpha,7alpha,12alpha,24-tetrahydroxy-5beta-cholestanoyl-CoA + NAD+ -> 3alpha,7alpha,12alpha-trihydroxy-5beta-24-oxocholestanoyl-CoA + H+ + NADH in the peroxisome. HMR_1646 (EC 1.1.1.35, 1.1.1.211), encoded by ACAA1 or EHHADH or HSD17B4. PMID 11330072.
- 3,7,24THCA-CoA -> (24R,25R)3alpha,7alpha,24-trihydroxy-5beta-cholestanoyl-CoA in the peroxisome. Alpha-Methylacyl Coenzyme A Racemase (EC 5.1.99.4), encoded by AMACR. PMID 7649182, 11060344, 10655068.
- cholesterol + H+ + NADPH + O2 -> 27-hydroxycholesterol + H2O + NADP+ in the mitochondria. Cholestanetriol 26-Monooxygenase (EC 1.14.13.15), encoded by CYP27A1. PMID 1708392.
- 27-hydroxycholesterol + H+ + NADPH + O2 -> cholest-5-ene-3beta,7alpha,27-triol + H2O + NADP+ in the cytosol. 25/26-Hydroxycholesterol 7Alpha-Hydroxylase (EC 1.14.13.100), encoded by CYP7B1. PMID 10588945.
- cholest-5-ene-3beta,7alpha,27-triol + NAD+ -> 4-cholesten-7alpha,27-diol-3-one + H+ + NADH in the cytosol. Cholest-5-Ene-3Beta, 7Alpha-Diol 3Beta-Dehydrogenase (EC 1.1.1.181), encoded by HSD3B7. PMID 12679481, 11067870.
- 4-cholesten-7alpha,27-diol-3-one + H+ + NADPH + O2 -> 4-cholesten-7alpha,12alpha,27-triol-3-one + H2O + NADP+ in the cytosol. 7Alpha-Hydroxycholest-4-En-3-One 12Alpha-Hydroxylase (EC 1.14.13.95), encoded by CYP8B1. PMID 10051404.
- 4-cholesten-7alpha,12alpha,27-triol-3-one + H+ + NADPH -> 5beta-cholestan-7alpha,12alpha,27-triol-3-one + NADP+ in the cytosol. Delta4-3-Oxosteroid 5Beta-Reductase (EC 1.3.1.3), encoded by AKR1D1. PMID 7508385.
- 5beta-cholestan-7alpha,12alpha,27-triol-3-one + H+ + NADPH -> 5beta-cholestane-3alpha,7alpha,12alpha,26-tetrol + NADP+ in the cytosol. 3Alpha-Hydroxysteroid 3-Dehydrogenase (Si-Specific) (EC 1.1.1.50), encoded by AKR1C4. PMID 11158055.
- 5beta-cholestane-3alpha,7alpha,12alpha,26-tetrol + NAD+ -> 3alpha,7alpha,12alpha-trihydroxy-5beta-cholestan-26-al + H+ + NADH in the cytosol. HMR_1608 (EC 1.14.13.15), encoded by CYP27A1. PMID 1591235, 6338006.
- 3alpha,7alpha,12alpha-trihydroxy-5beta-cholestan-26-al + H2O + NAD+ -> 3alpha,7alpha,12alpha-trihydroxy-5beta-cholestanate + 2 H+ + NADH in the cytosol. HMR_1611 (EC 1.14.13.15), encoded by CYP27A1. PMID 1591235, 5723340, 5914340.
- 3alpha,7alpha,12alpha-trihydroxy-5beta-cholestanate + ATP + CoA -> 25(R)THCA-CoA + AMP + PPi in the cytosol. Cholate Coenzyme A Ligase (EC 6.2.1.7), encoded by SLC27A5 or SLC27A2. PMID 10479480, 10749848, 11980911.
- 3alpha,7alpha,12alpha-trihydroxy-5beta-cholestanate + 2 H+ + NADH <-> H2O + NAD+ + 3alpha,7alpha,12alpha-trihydroxy-5beta-cholestan-27-al in the cytosol. Aldehyde Dehydrogenase (NAD+) (EC 1.2.1.3), encoded by ALDH3A1 or ALDH9A1. PMID 1591235.
- 5beta-cholestane-3alpha,7alpha,12alpha,27,27-pentaol <-> H2O + 3alpha,7alpha,12alpha-trihydroxy-5beta-cholestan-27-al in the cytosol. RE3252, no gene assigned. PMID 9210654, 9660774.
- 3alpha,7alpha,12alpha-trihydroxy-5beta-cholestan-26-al + H+ + NADH <-> 5beta-cholestane-3alpha,7alpha,12alpha,27-tetraol + NAD+ in the cytosol. HMR_1803 (EC 1.14.13.15), encoded by CYP27A1. PMID 9660774.
- 4-cholesten-7alpha,27-diol-3-one + H+ + NADPH -> 5beta-cholestan-7alpha,27-diol-3-one + NADP+ in the cytosol. Delta4-3-Oxosteroid 5Beta-Reductase (EC 1.3.1.3), encoded by AKR1D1. PMID 7508385.
- 5beta-cholestan-7alpha,27-diol-3-one + H+ + NADPH -> 5beta-cholestane-3alpha,7alpha,26-triol + NADP+ in the cytosol. 3Alpha-Hydroxysteroid 3-Dehydrogenase (Si-Specific) (EC 1.1.1.50), encoded by AKR1C4. PMID 11158055.
- cholesterol + H+ + NADPH + O2 -> 25-hydroxycholesterol + H2O + NADP+ in the endoplasmic reticulum. HMR_1776 (EC 1.14.99.38), encoded by CH25H. PMID 9852097.
- 7alpha,25-dihydroxy-4-cholesten-3-one + H+ + NADH <-> cholest-5-ene-3beta,7alpha,25-triol + NAD+ in the endoplasmic reticulum. HMR_1778, encoded by HSD3B7.
- cholesterol + H+ + NADPH + O2 -> 20-hydroxycholesterol + H2O + NADP+ in the endoplasmic reticulum. Cholesterol 25-Hydroxylase (EC 1.14.99.38), encoded by CH25H. PMID 9852097.
- 20-hydroxycholesterol + NAD+ -> 7alpha-hydroxycholest-4-en-3-one + H+ + NADH in the endoplasmic reticulum. 3Beta-Hydroxy-Delta5-Steroid Dehydrogenase (EC 1.1.1.145, 5.3.3.1), encoded by HSD3B1 or HSD3B2. PMID 11067870, 11454857, 10599696, 1401999.
- cholesterol + H+ + NADPH + O2 -> 26-hydroxycholesterol + H2O + NADP+ in the mitochondria. HMR_1784 (EC 1.14.99.38), encoded by CH25H. PMID 9852097.
- 26-hydroxycholesterol + NADP+ <-> 3beta-hydroxy-5-cholestenal + H+ + NADPH in the mitochondria. HMR_1790 (EC 1.14.13.15), encoded by CYP27A1. PMID 9660774.
- 3beta-hydroxy-5-cholestenal + H2O + NADP+ <-> 3beta-hydroxy-5-cholestene-27-oate + 2 H+ + NADPH in the mitochondria. HMR_1792 (EC 1.14.13.15), encoded by CYP27A1. PMID 9660774.
- 26-hydroxycholesterol + H+ + NADPH + O2 -> cholest-5-ene-3beta,7alpha,27-triol + H2O + NADP+ in the mitochondria. HMR_1798 (EC 1.14.13.-), encoded by CYP2E1 or CYP27A1. PMID 11181760, 11067870, 11454857.
- cholest-5-ene-3beta,7alpha,27-triol + NADPH + O2 -> 3beta,7alpha-dihydroxy-5-cholestenoate + H+ + H2O + NADP+ in the mitochondria. HMR_1800 (EC 1.14.13.15), encoded by CYP27A1. PMID 9660774.
- 3beta,7alpha-dihydroxy-5-cholestenoate + NADP+ -> 7alpha-hydroxy-3-oxo-4-cholestenoic acid + H+ + NADPH in the mitochondria. HMR_1796 (EC 1.14.13.15), encoded by CYP27A1. PMID 9660774.
- cholesterol + H+ + NADPH + O2 -> 26-hydroxycholesterol + H2O + NADP+ in the cytosol. Cholesterol 25-Hydroxylase (EC 1.14.99.38), encoded by CH25H. PMID 9852097.
- 26-hydroxycholesterol + H+ + NADPH + O2 -> cholest-5-ene-3beta,7alpha,27-triol + H2O + NADP+ in the cytosol. HMR_1797 (EC 1.14.13.-), encoded by CYP2E1 or CYP27A1. PMID 11181760, 11067870, 11454857.
- 5beta-cholestan-3alpha,7alpha,12alpha-triol + H+ + NADPH + O2 -> 5beta-cholestane-3alpha,7alpha,12alpha,25-tetrol + H2O + NADP+ in the endoplasmic reticulum. HMR_1810 (EC 1.14.13.67), encoded by CYP3A4. PMID 11454857, 9931427, 10706592.
- 3alpha,7alpha,12alpha,25-tetrahydroxy-5beta-cholestane-24-one + H+ + NADPH <-> 5beta-cholestane-3alpha,7alpha,12alpha,24s,25-pentol + NADP+ in the endoplasmic reticulum. HMR_1813 (EC 1.1.1.-), encoded by HSD17B14 or HSD3B7 or DHRS2 or HTATIP2 or RDH10 or MDH1B or RDH12 or CBR4 or CTBP1 or RDH13 or BDH2 or HSD11B1L or SDR9C7 or SDR16C5 or HSD11B2 or SDR42E2 or SDR42E1 or WWOX or AKR1C1 or ADH5 or AKR1B10 or HSD17B11 or AKR1C4 or HSD17B8 or AKR1B15 or RDH14. PMID 9931427, 10706592.
- cholate + H2O + NADP+ -> 3alpha,12alpha-dihydroxy-5beta-cholanate + H+ + NADPH + O2 in the cytosol. HMR_1830 (EC 1.14.13.17), encoded by CYP7A1. PMID 12393855, 11344576.
- 3alpha,12alpha-dihydroxy-5beta-cholanate + ATP + CoA <-> AMP + deoxycholoyl-CoA + PPi in the cytosol. HMR_1832 (EC 6.2.1.7), encoded by SLC27A5 or SLC27A2. PMID 6639941.
- CoA + H+ + taurodeoxycholate <-> deoxycholoyl-CoA + taurine in the cytosol. HMR_1835 (EC 2.3.1.65), encoded by BAAT. PMID 11980911, 10884298.
- AMP + H+ + PPi + taurolithocholate <-> ATP + lithocholate + taurine in the cytosol. HMR_1841 (EC 6.2.1.-, 2.3.1.65), encoded by BAAT. PMID 11980911.
- 2 H+ + lithocholate + NADPH + O2 -> H2O + hyodeoxycholate + NADP+ in the cytosol. Lithocholic acid 1beta-hydroxylase (EC 1.14.13.97), encoded by CYP3A4.
- H+ + lithocholate + NADPH + O2 -> 3alpha,12alpha-dihydroxy-5beta-cholanate + H2O + NADP+ in the cytosol. HMR_1839 (EC 1.14.13.95), encoded by CYP8B1. PMID 11980911.
- 3alpha,12alpha-dihydroxy-5beta-cholanate + H+ + NADPH + O2 -> 2 H2O + NADP+ + 3-dehydro-Deoxycholate in the cytosol. 3-dehydro-deoxycholic acid formation (EC 1.14.13.97), encoded by CYP3A4. PMID 15708356, 17263554.
- 3alpha,12alpha-dihydroxy-5beta-cholanate + UDP-glucuronate -> UDP + Deoxycholic acid-3glucuronide, CDA-3G in the cytosol. UDP-Glucuronosyltransferase (UGT) cytosolic (deoxycholic acid) (EC 2.4.1.17), encoded by UGT2B7 or UGT2A1. PMID 23756265, 21995321.
- 3alpha,12alpha-dihydroxy-5beta-cholanate + PAPS -> H+ + PAP + Deoxycholic acid 3-sulfate in the cytosol. Deoxycholic acid sulfotransferase (EC 2.8.2.14), encoded by SULT2A1. PMID 16949895, 19131563, 25210150.
- AMP + glycolithocholate + H+ + PPi <-> ATP + glycine + lithocholate in the cytosol. HMR_1844 (EC 6.2.1.-, 2.3.1.65), encoded by BAAT. PMID 11980911.
- H+ + lithocholate + NADPH + O2 -> 2 H2O + NADP+ + 3-dehydro-Lithocholate in the cytosol. 3-dehydro-lithocholic acid formation (EC 1.14.13.97), encoded by CYP3A4. PMID 15708356, 17263554.
- lithocholate + UDP-glucuronate -> UDP + Lithocholic acid-24glucuronide, CDCA-24G in the cytosol. UDP-Glucuronosyltransferase (UGT) cytosolic (lithocholic acid) (EC 2.4.1.17), encoded by UGT2A3 or UGT2B7 or UGT2A1 or UGT1A3. PMID 17058234, 23756265, 25210150.
- lithocholate + UDP-glucuronate -> UDP + Lithocholic acid-3glucuronide, CDCA-3G in the cytosol. UDP-Glucuronosyltransferase (UGT) cytosolic (lithocholic acid) (EC 2.4.1.17), encoded by UGT2A3 or UGT2B7 or UGT2A1. PMID 17058234, 23756265, 25210150, 16749861, 10529008, 21995321.
- lithocholate + PAPS -> H+ + PAP + Lithocholic acid 3-sulfate in the cytosol. Lithocholic acid sulfotransferase (EC 2.8.2.14), encoded by SULT2A1. PMID 16949895, 19131563, 25210150.
- H+ + NADH + taurine <-> H2O + hypotaurine + NAD+ in the cytosol. HMR_3911 (EC 1.8.1.3), no gene assigned. PMID 13979247, 16680556, 7295801.
- cysteamine + O2 <-> H+ + hypotaurine in the cytosol. HMR_4679 (EC 1.13.11.19), encoded by ADO. PMID 17153586, 17581819, 3657558.
- taurine + Ursodeoxycholyl Coenzyme A -> CoA + tauroursodeoxycholate in the cytosol. Formation of Tauroursodeoxycholate, encoded by BAAT. PMID 11344576, 6631218.
- PAPS + tauroursodeoxycholate -> H+ + PAP + Tauroursodeoxycholic acid 3-sulfate in the cytosol. Tauroursodeoxycholic acid sulfotransferase (EC 2.8.2.14), encoded by SULT2A1. PMID 16949895, 19131563, 25210150.
- cholate + H2O + NADP+ -> 3alpha,12alpha-dihydroxy-5beta-cholanate + H+ + NADPH + O2 in the endoplasmic reticulum. HMR_1831 (EC 1.14.13.17), encoded by CYP7A1. PMID 12393855, 11344576.
- 3alpha,12alpha-dihydroxy-5beta-cholanate + ATP + CoA <-> AMP + deoxycholoyl-CoA + PPi in the endoplasmic reticulum. HMR_1833 (EC 6.2.1.7), encoded by SLC27A5 or SLC27A2. PMID 6639941.
- CoA + H+ + taurodeoxycholate <-> deoxycholoyl-CoA + taurine in the peroxisome. HMR_1837 (EC 2.3.1.65), encoded by BAAT. PMID 11980911, 10884298.
- AMP + H+ + PPi + taurolithocholate <-> ATP + lithocholate + taurine in the peroxisome. HMR_1842 (EC 6.2.1.-, 2.3.1.65), encoded by BAAT. PMID 11980911.
- glycolithocholate + PAPS -> H+ + PAP + sulfoglycolithocholate in the cytosol. HMR_1846 (EC 2.8.2.14), encoded by SULT2A1.
- cysteine + O2 -> 3-sulfinoalanine + 2 H+ in the cytosol. HMR_3908 (EC 1.13.11.20), encoded by CDO1. PMID 7524679.
- 3-sulfinoalanine + 2 H+ -> CO2 + hypotaurine in the cytosol. HMR_3910 (EC 4.1.1.15, 4.1.1.29), encoded by GAD1 or GAD2 or CSAD. PMID 1516767, 6128735, 6956856.
- 5beta-cholestane-3alpha,7alpha,26-triol + H+ + NADPH + O2 -> 3alpha,7alpha-dihydroxy-5beta-cholestan-26-al + 2 H2O + NADP+ in the mitochondria. 5-Beta-Cytochrome P450, Family 27, Subfamily A, Polypeptide 1 (EC 1.14.13.15), encoded by CYP27A1.
- cholesterol + H+ + NADPH + O2 -> H2O + NADP+ + 24-hydroxycholesterol in the endoplasmic reticulum. Cytochrome P450, Family 46, Subfamily A, Polypeptide 1 (EC 1.14.13.98), encoded by CYP46A1.
- NAD+ + 20-hydroxycholesterol <-> H+ + NADH + 7alpha-hydroxycholest-4-en-3-one in the mitochondria. Steroid Delta-Isomerase (EC 5.3.3.1), encoded by HSD3B1 or HSD3B2. PMID 10599696, 11067870, 11454857, 1401999.
- ATP + CoA + ursodeoxycholate -> AMP + PPi + Ursodeoxycholyl Coenzyme A in the cytosol. Formation of Ursodeoxycholyl Coa, no gene assigned. PMID 11344576, 6631218.
- PAPS + taurolithocholate -> H+ + PAP + sulfotaurolithocholate in the cytosol. Taurolithocholic Acid 3-Sulfate, encoded by SULT2A1. PMID 19131563, 16949895.
- H+ + NADPH + O2 + Chenodeoxycholate -> 2 H2O + NADP+ + 3-Dehydrochenodeoxychollyc acid; 7oxo-3alpha-hydroxy-5beta-cholan-24-oic acid in the cytosol. 3-dehydro-chenodehydroxycholic acid formation (EC 1.14.13.97), encoded by CYP3A4. PMID 15708356, 17263554.
- cholate + PAPS -> H+ + PAP + Cholic acid 3-sulfate in the cytosol. Cholic acid sulfotransferase (EC 2.8.2.14), encoded by SULT2A1. PMID 16949895, 19131563, 25210150.
- UDP-glucuronate + Chenodeoxycholate -> UDP + Chenodeoxycholic acid-24glucuronide, CDCA-24G in the cytosol. UDP-Glucuronosyltransferase (UGT) cytosolic (chenodeoxycholic acid) (EC 2.4.1.17), encoded by UGT2A3 or UGT2A1 or UGT1A3. PMID 17058234, 23756265, 25210150.
- UDP-glucuronate + Chenodeoxycholate -> UDP + Chenodeoxycholic acid-3glucuronide, CDCA-3G in the cytosol. UDP-Glucuronosyltransferase (UGT) cytosolic (chenodeoxycholic acid) (EC 2.4.1.17), encoded by UGT2A3 or UGT2B7 or UGT2A1. PMID 17058234, 23756265, 25210150, 16749861, 10529008.
- H+ + NADPH + O2 + Chenodeoxycholate -> H2O + NADP+ + Hyocholic acid; gamma-Muricholate in the cytosol. Chenodeoxycholic acid 6alpha-hydroxylase (EC 1.14.13.97), encoded by CYP3A4. PMID 10216279, 17263554.
- glycodeoxycholate + PAPS -> H+ + PAP + Glycodeoxycholic acid 3-sulfate in the cytosol. Glycodeoxycholic acid sulfotransferase (EC 2.8.2.14), encoded by SULT2A1. PMID 16949895, 19131563, 25210150.
- PAPS + taurodeoxycholate -> H+ + PAP + Taurodeoxycholic acid 3-sulfate in the cytosol. Taurodeoxycholic acid sulfotransferase (EC 2.8.2.14), encoded by SULT2A1. PMID 16949895, 19131563, 25210150.
- PAPS + ursodeoxycholate -> H+ + PAP + Ursodeoxycholic acid 3-sulfate in the cytosol. Ursodeoxycholic acid sulfotransferase (EC 2.8.2.14), encoded by SULT2A1. PMID 16949895, 19131563, 25210150.